Ascorbate and aldarate metabolism in Escherichia coli str. K-12 substr. MG1655
Subsystem of results_no_weight_file (opencobra/cobratoolbox), a genome-scale metabolic model of Escherichia coli str. K-12 substr. MG1655. It holds 129 reactions.
The model file names no subsystems; reactions are grouped by the subsystem or pathway that their identifiers have in BiGG, VMH, KEGG or MetaCyc, so a group may be only a fragment of its pathway.

1. GDPmannose 3,5-epimerase (R00889)
   GDP-D-mannose ⇌ GDP-L-galactose  (cytosol)

2. rxn07488 (R07673)
   GDP-L-gulose ⇌ GDP-L-galactose  (cytosol)

3. rxn07493 (R07678)
   Phosphate + GDP-L-galactose ⇌ GDP C10H12N5O11P2 + L-Galactose 1-phosphate  (cytosol)

4. rxn07489 (R07674)
   H2O + L-Galactose 1-phosphate ⇌ Phosphate + L-Galactose  (cytosol)

5. rxn07490 (R07675)
   NAD+ + L-Galactose ⇌ H+ + NADH + L-Galactono-1,4-lactone  (cytosol)

6. L-Galactono-1,4-lactone:ferricytochrome-c oxidoreductase (R00640)
   2 Cytochrome c3+ + L-Galactono-1,4-lactone ⇌ 2 H+ + 2 Cytochrome c2+ + ascb-L  (cytosol)

7. rxn07494 (R07679)
   2 Cytochrome c3+ + ascb-L ⇌ 2 H+ + 2 Cytochrome c2+ + Dehydroascorbate  (cytosol)

8. L-Ascorbate:oxygen oxidoreductase (R00068)
   O2 + 2 ascb-L ⇌ 2 H2O + 2 Dehydroascorbate  (cytosol)

9. L-Ascorbate:hydrogen-peroxide oxidoreductase (R00644)
   h2o2 + ascb-L ⇌ 2 H2O + Dehydroascorbate  (cytosol)

10. Glutathione:dehydroascorbate oxidoreductase (R01108)
   2 Reduced glutathione + Dehydroascorbate ⇌ Oxidized glutathione + ascb-L  (cytosol)

11. NADH:monodehydroascorbate oxidoreductase (R00095)
   NAD+ + 2 ascb-L ⇌ H+ + NADH + 2 Monodehydroascorbate  (cytosol)

12. ascorbate:acceptor oxidoreductase (R00645)
   A + 2 ascb-L ⇌ AH2 + 2 Monodehydroascorbate  (cytosol)

13. monodehydroascorbate:acceptor oxidoreductase (R03185)
   A + 2 Monodehydroascorbate ⇌ AH2 + 2 Dehydroascorbate  (cytosol)

14. rxn02280 (R03186)
   2 Monodehydroascorbate ⇌ ascb-L + Dehydroascorbate  (cytosol)

15. L-Dehydroascorbate lactonohydrolase (R04785)
   H2O + Dehydroascorbate ⇌ 2,3-Dioxo-L-gulonate  (cytosol)

16. L-Galactono-1,4-lactone:oxygen 3-oxidoreductase (R00643)
   O2 + L-Galactono-1,4-lactone ⇌ h2o2 + ascb-L  (cytosol)

17. Ascorbate:oxygen 2,3-oxidoreductase (bond-cleaving) (R00646)
   H2O + O2 + ascb-L ⇌ oxa + L-Threonate  (cytosol)

18. L-Threonate:NAD+ 3-oxidoreductase (R03733)
   NAD+ + L-Threonate ⇌ H+ + NADH + 3-Dehydro-L-threonate  (cytosol)

19. rxn00449 (R00647)
   ascb-L ⇌ L-xylo-Hexulonolactone  (cytosol)

20. L-gulono-1,4-lactone:oxygen 3-oxidoreductase (R03184)
   O2 + L-Gulono-1,4-lactone ⇌ h2o2 + L-xylo-Hexulonolactone  (cytosol)

21. rxn07486 (R07671)
   ascb-L + Protein N-pros-phosphohistidine ⇌ L-ascorbate-6-phosphate + Protein histidine  (cytosol)

22. L-ascorbate 6-phosphate lactonase (R07677)
   L-ascorbate-6-phosphate + H2O ⇌ 3-keto-L-gulonate-6-phosphate  (cytosol)

23. rxn07495 (R07680)
   H2O + L-Galactono-1,4-lactone ⇌ galctn-L  (cytosol)

24. myo-Inositol:oxygen oxidoreductase (R01184)
   O2 + Myo-Inositol ⇌ D-Glucuronate + H2O  (cytosol)

25. D-Glucuronolactone lactonohydrolase (R01483)
   H2O + glac ⇌ D-Glucuronate  (cytosol)

26. UDP-glucuronate glucuronohydrolase (R08615)
   H2O + UDP-D-glucuronate ⇌ D-Glucuronate + UDP C9H11N2O12P2  (cytosol)

27. L-Arabinose:NAD+ 1-oxidoreductase (R01757)
   arab-L + NAD+ ⇌ H+ + NADH + L-Arabinono-1,4-lactone  (cytosol)

28. L-Arabinono-1,4-lactone lactonohydrolase (R02526)
   H2O + L-Arabinono-1,4-lactone ⇌ L-Arabinonate  (cytosol)

29. L-Arabinonate hydro-lyase (R02522)
   L-Arabinonate ⇌ H2O + 2-Dehydro-3-deoxy-L-pentonate  (cytosol)

30. 2-Dehydro-3-deoxy-L-pentanoate glycolaldehyde (R01784)
   2-Dehydro-3-deoxy-L-pentonate ⇌ Glycolaldehyde + pyr  (cytosol)

31. rxn05974 (R01335)
   Glycolate C2H3O3 + pyr ⇌ H2O + (4S)-5-Hydroxy-2,4-dioxopentanoate  (cytosol)

32. rxn06670 (R04375)
   NAD+ + 2-Dehydro-3-deoxy-L-pentonate ⇌ NADH + (4S)-5-Hydroxy-2,4-dioxopentanoate  (cytosol)

33. 5-Dehydro-4-deoxy-D-glucarate tartronate-semialdehyde-lyase (R02754)
   5-Dehydro-4-deoxy-D-glucarate ⇌ 2-Hydroxy-3-oxopropanoate + pyr  (cytosol)

34. rxn02346 (R03277)
   2-Hydroxy-3-oxopropanoate + pyr ⇌ 2-Dehydro-3-deoxy-D-glucarate  (cytosol)

35. D-glucarate hydro-lyase (R08056)
   glcr ⇌ H2O + 2-Dehydro-3-deoxy-D-glucarate  (cytosol)

36. 2-Dehydro-3-deoxy-L-arabinonate hydro-lyase (R02278)
   2-Dehydro-3-deoxy-L-pentonate ⇌ H2O + 2,5-Dioxopentanoate  (cytosol)

37. 5-Dehydro-4-deoxy-D-glucarate hydro-lyase (decarboxylating) (R02279)
   5-Dehydro-4-deoxy-D-glucarate ⇌ CO2 + H2O + 2,5-Dioxopentanoate  (cytosol)

38. L-Gulono-1,4-lactone lactonohydrolase (R02933)
   H2O + L-Gulono-1,4-lactone ⇌ guln  (cytosol)

39. L-Gulono-1,4-lactone:NADP+ 1-oxidoreductase (R03183)
   NADP+ + L-Gulono-1,4-lactone ⇌ H+ + NADPH + glac  (cytosol)

40. D-Glucuronolactone:NAD+ oxidoreductase (R02957)
   2 H2O + NAD+ + glac ⇌ glcr + H+ + NADH  (cytosol)

41. D-Glucarate hydro-lyase (R02752)
   glcr ⇌ 5-Dehydro-4-deoxy-D-glucarate + H2O  (cytosol)

42. D-galactarate hydro-lyase (R05608)
   galct-D ⇌ 5-Dehydro-4-deoxy-D-glucarate + H2O  (cytosol)

43. rxn07487 (R07672)
   GDP-D-mannose ⇌ GDP-L-gulose  (cytosol)

44. GDPmannose 3,5-epimerase (R00889_e)
   GDP-D-mannose ⇌ GDP-L-galactose  (extracellular space)

45. rxn07488 (R07673_e)
   GDP-L-gulose ⇌ GDP-L-galactose  (extracellular space)

46. rxn07493 (R07678_e)
   Phosphate + GDP-L-galactose ⇌ GDP C10H12N5O11P2 + L-Galactose 1-phosphate  (extracellular space)

47. rxn07489 (R07674_e)
   H2O + L-Galactose 1-phosphate ⇌ Phosphate + L-Galactose  (extracellular space)

48. rxn07490 (R07675_e)
   NAD+ + L-Galactose ⇌ H+ + NADH + L-Galactono-1,4-lactone  (extracellular space)

49. L-Galactono-1,4-lactone:ferricytochrome-c oxidoreductase (R00640_e)
   2 Cytochrome c3+ + L-Galactono-1,4-lactone ⇌ ascb-L + 2 H+ + 2 Cytochrome c2+  (extracellular space)

50. rxn07494 (R07679_e)
   ascb-L + 2 Cytochrome c3+ ⇌ 2 H+ + 2 Cytochrome c2+ + Dehydroascorbate  (extracellular space)

51. L-Ascorbate:oxygen oxidoreductase (R00068_e)
   2 ascb-L + O2 ⇌ 2 H2O + 2 Dehydroascorbate  (extracellular space)

52. L-Ascorbate:hydrogen-peroxide oxidoreductase (R00644_e)
   ascb-L + h2o2 ⇌ 2 H2O + Dehydroascorbate  (extracellular space)

53. Glutathione:dehydroascorbate oxidoreductase (R01108_e)
   2 Reduced glutathione + Dehydroascorbate ⇌ ascb-L + Oxidized glutathione  (extracellular space)

54. NADH:monodehydroascorbate oxidoreductase (R00095_e)
   2 ascb-L + NAD+ ⇌ H+ + NADH + 2 Monodehydroascorbate  (extracellular space)

55. ascorbate:acceptor oxidoreductase (R00645_e)
   2 ascb-L + A ⇌ AH2 + 2 Monodehydroascorbate  (extracellular space)

56. monodehydroascorbate:acceptor oxidoreductase (R03185_e)
   A + 2 Monodehydroascorbate ⇌ AH2 + 2 Dehydroascorbate  (extracellular space)

57. rxn02280 (R03186_e)
   2 Monodehydroascorbate ⇌ ascb-L + Dehydroascorbate  (extracellular space)

58. L-Dehydroascorbate lactonohydrolase (R04785_e)
   H2O + Dehydroascorbate ⇌ 2,3-Dioxo-L-gulonate  (extracellular space)

59. L-Galactono-1,4-lactone:oxygen 3-oxidoreductase (R00643_e)
   O2 + L-Galactono-1,4-lactone ⇌ ascb-L + h2o2  (extracellular space)

60. Ascorbate:oxygen 2,3-oxidoreductase (bond-cleaving) (R00646_e)
   ascb-L + H2O + O2 ⇌ oxa + L-Threonate  (extracellular space)

61. L-Threonate:NAD+ 3-oxidoreductase (R03733_e)
   NAD+ + L-Threonate ⇌ H+ + NADH + 3-Dehydro-L-threonate  (extracellular space)

62. rxn00449 (R00647_e)
   ascb-L ⇌ L-xylo-Hexulonolactone  (extracellular space)

63. L-gulono-1,4-lactone:oxygen 3-oxidoreductase (R03184_e)
   O2 + L-Gulono-1,4-lactone ⇌ h2o2 + L-xylo-Hexulonolactone  (extracellular space)

64. rxn07486 (R07671_e)
   ascb-L + Protein N-pros-phosphohistidine ⇌ Protein histidine + L-ascorbate-6-phosphate  (extracellular space)

65. L-ascorbate 6-phosphate lactonase (R07677_e)
   H2O + L-ascorbate-6-phosphate ⇌ 3-keto-L-gulonate-6-phosphate  (extracellular space)

66. rxn07495 (R07680_e)
   H2O + L-Galactono-1,4-lactone ⇌ galctn-L  (extracellular space)

67. myo-Inositol:oxygen oxidoreductase (R01184_e)
   Myo-Inositol + O2 ⇌ D-Glucuronate + H2O  (extracellular space)

68. D-Glucuronolactone lactonohydrolase (R01483_e)
   H2O + glac ⇌ D-Glucuronate  (extracellular space)

69. UDP-glucuronate glucuronohydrolase (R08615_e)
   H2O + UDP-D-glucuronate ⇌ D-Glucuronate + UDP C9H11N2O12P2  (extracellular space)

70. L-Arabinose:NAD+ 1-oxidoreductase (R01757_e)
   arab-L + NAD+ ⇌ H+ + NADH + L-Arabinono-1,4-lactone  (extracellular space)

71. L-Arabinono-1,4-lactone lactonohydrolase (R02526_e)
   H2O + L-Arabinono-1,4-lactone ⇌ L-Arabinonate  (extracellular space)

72. L-Arabinonate hydro-lyase (R02522_e)
   L-Arabinonate ⇌ H2O + 2-Dehydro-3-deoxy-L-pentonate  (extracellular space)

73. 2-Dehydro-3-deoxy-L-pentanoate glycolaldehyde (R01784_e)
   2-Dehydro-3-deoxy-L-pentonate ⇌ pyr + Glycolaldehyde  (extracellular space)

74. rxn05974 (R01335_e)
   Glycolate C2H3O3 + pyr ⇌ H2O + (4S)-5-Hydroxy-2,4-dioxopentanoate  (extracellular space)

75. rxn06670 (R04375_e)
   NAD+ + 2-Dehydro-3-deoxy-L-pentonate ⇌ NADH + (4S)-5-Hydroxy-2,4-dioxopentanoate  (extracellular space)

76. 5-Dehydro-4-deoxy-D-glucarate tartronate-semialdehyde-lyase (R02754_e)
   5-Dehydro-4-deoxy-D-glucarate ⇌ pyr + 2-Hydroxy-3-oxopropanoate  (extracellular space)

77. rxn02346 (R03277_e)
   pyr + 2-Hydroxy-3-oxopropanoate ⇌ 2-Dehydro-3-deoxy-D-glucarate  (extracellular space)

78. D-glucarate hydro-lyase (R08056_e)
   glcr ⇌ H2O + 2-Dehydro-3-deoxy-D-glucarate  (extracellular space)

79. 2-Dehydro-3-deoxy-L-arabinonate hydro-lyase (R02278_e)
   2-Dehydro-3-deoxy-L-pentonate ⇌ H2O + 2,5-Dioxopentanoate  (extracellular space)

80. 5-Dehydro-4-deoxy-D-glucarate hydro-lyase (decarboxylating) (R02279_e)
   5-Dehydro-4-deoxy-D-glucarate ⇌ CO2 + H2O + 2,5-Dioxopentanoate  (extracellular space)

81. L-Gulono-1,4-lactone lactonohydrolase (R02933_e)
   H2O + L-Gulono-1,4-lactone ⇌ guln  (extracellular space)

82. L-Gulono-1,4-lactone:NADP+ 1-oxidoreductase (R03183_e)
   NADP+ + L-Gulono-1,4-lactone ⇌ H+ + NADPH + glac  (extracellular space)

83. D-Glucuronolactone:NAD+ oxidoreductase (R02957_e)
   2 H2O + NAD+ + glac ⇌ glcr + H+ + NADH  (extracellular space)

84. D-Glucarate hydro-lyase (R02752_e)
   glcr ⇌ H2O + 5-Dehydro-4-deoxy-D-glucarate  (extracellular space)

85. D-galactarate hydro-lyase (R05608_e)
   galct-D ⇌ H2O + 5-Dehydro-4-deoxy-D-glucarate  (extracellular space)

86. rxn07487 (R07672_e)
   GDP-D-mannose ⇌ GDP-L-gulose  (extracellular space)

87. GDPmannose 3,5-epimerase (R00889_p)
   GDP-D-mannose ⇌ GDP-L-galactose  (periplasm)

88. rxn07488 (R07673_p)
   GDP-L-gulose ⇌ GDP-L-galactose  (periplasm)

89. rxn07493 (R07678_p)
   Phosphate + GDP-L-galactose ⇌ GDP C10H12N5O11P2 + L-Galactose 1-phosphate  (periplasm)

90. rxn07489 (R07674_p)
   H2O + L-Galactose 1-phosphate ⇌ Phosphate + L-Galactose  (periplasm)

91. rxn07490 (R07675_p)
   NAD+ + L-Galactose ⇌ H+ + NADH + L-Galactono-1,4-lactone  (periplasm)

92. L-Galactono-1,4-lactone:ferricytochrome-c oxidoreductase (R00640_p)
   2 Cytochrome c3+ + L-Galactono-1,4-lactone ⇌ ascb-L + 2 H+ + 2 Cytochrome c2+  (periplasm)

93. rxn07494 (R07679_p)
   ascb-L + 2 Cytochrome c3+ ⇌ 2 H+ + 2 Cytochrome c2+ + Dehydroascorbate  (periplasm)

94. L-Ascorbate:oxygen oxidoreductase (R00068_p)
   2 ascb-L + O2 ⇌ 2 H2O + 2 Dehydroascorbate  (periplasm)

95. L-Ascorbate:hydrogen-peroxide oxidoreductase (R00644_p)
   ascb-L + h2o2 ⇌ 2 H2O + Dehydroascorbate  (periplasm)

96. Glutathione:dehydroascorbate oxidoreductase (R01108_p)
   2 Reduced glutathione + Dehydroascorbate ⇌ ascb-L + Oxidized glutathione  (periplasm)

97. NADH:monodehydroascorbate oxidoreductase (R00095_p)
   2 ascb-L + NAD+ ⇌ H+ + NADH + 2 Monodehydroascorbate  (periplasm)

98. ascorbate:acceptor oxidoreductase (R00645_p)
   2 ascb-L + A ⇌ AH2 + 2 Monodehydroascorbate  (periplasm)

99. monodehydroascorbate:acceptor oxidoreductase (R03185_p)
   A + 2 Monodehydroascorbate ⇌ AH2 + 2 Dehydroascorbate  (periplasm)

100. rxn02280 (R03186_p)
   2 Monodehydroascorbate ⇌ ascb-L + Dehydroascorbate  (periplasm)

101. L-Dehydroascorbate lactonohydrolase (R04785_p)
   H2O + Dehydroascorbate ⇌ 2,3-Dioxo-L-gulonate  (periplasm)

102. L-Galactono-1,4-lactone:oxygen 3-oxidoreductase (R00643_p)
   O2 + L-Galactono-1,4-lactone ⇌ ascb-L + h2o2  (periplasm)

103. Ascorbate:oxygen 2,3-oxidoreductase (bond-cleaving) (R00646_p)
   ascb-L + H2O + O2 ⇌ oxa + L-Threonate  (periplasm)

104. L-Threonate:NAD+ 3-oxidoreductase (R03733_p)
   NAD+ + L-Threonate ⇌ H+ + NADH + 3-Dehydro-L-threonate  (periplasm)

105. rxn00449 (R00647_p)
   ascb-L ⇌ L-xylo-Hexulonolactone  (periplasm)

106. L-gulono-1,4-lactone:oxygen 3-oxidoreductase (R03184_p)
   O2 + L-Gulono-1,4-lactone ⇌ h2o2 + L-xylo-Hexulonolactone  (periplasm)

107. rxn07486 (R07671_p)
   ascb-L + Protein N-pros-phosphohistidine ⇌ Protein histidine + L-ascorbate-6-phosphate  (periplasm)

108. L-ascorbate 6-phosphate lactonase (R07677_p)
   H2O + L-ascorbate-6-phosphate ⇌ 3-keto-L-gulonate-6-phosphate  (periplasm)

109. rxn07495 (R07680_p)
   H2O + L-Galactono-1,4-lactone ⇌ galctn-L  (periplasm)

110. myo-Inositol:oxygen oxidoreductase (R01184_p)
   Myo-Inositol + O2 ⇌ D-Glucuronate + H2O  (periplasm)

111. D-Glucuronolactone lactonohydrolase (R01483_p)
   H2O + glac ⇌ D-Glucuronate  (periplasm)

112. UDP-glucuronate glucuronohydrolase (R08615_p)
   H2O + UDP-D-glucuronate ⇌ D-Glucuronate + UDP C9H11N2O12P2  (periplasm)

113. L-Arabinose:NAD+ 1-oxidoreductase (R01757_p)
   arab-L + NAD+ ⇌ H+ + NADH + L-Arabinono-1,4-lactone  (periplasm)

114. L-Arabinono-1,4-lactone lactonohydrolase (R02526_p)
   H2O + L-Arabinono-1,4-lactone ⇌ L-Arabinonate  (periplasm)

115. L-Arabinonate hydro-lyase (R02522_p)
   L-Arabinonate ⇌ H2O + 2-Dehydro-3-deoxy-L-pentonate  (periplasm)

116. 2-Dehydro-3-deoxy-L-pentanoate glycolaldehyde (R01784_p)
   2-Dehydro-3-deoxy-L-pentonate ⇌ pyr + Glycolaldehyde  (periplasm)

117. rxn05974 (R01335_p)
   Glycolate C2H3O3 + pyr ⇌ H2O + (4S)-5-Hydroxy-2,4-dioxopentanoate  (periplasm)

118. rxn06670 (R04375_p)
   NAD+ + 2-Dehydro-3-deoxy-L-pentonate ⇌ NADH + (4S)-5-Hydroxy-2,4-dioxopentanoate  (periplasm)

119. 5-Dehydro-4-deoxy-D-glucarate tartronate-semialdehyde-lyase (R02754_p)
   5-Dehydro-4-deoxy-D-glucarate ⇌ pyr + 2-Hydroxy-3-oxopropanoate  (periplasm)

120. rxn02346 (R03277_p)
   pyr + 2-Hydroxy-3-oxopropanoate ⇌ 2-Dehydro-3-deoxy-D-glucarate  (periplasm)

121. D-glucarate hydro-lyase (R08056_p)
   glcr ⇌ H2O + 2-Dehydro-3-deoxy-D-glucarate  (periplasm)

122. 2-Dehydro-3-deoxy-L-arabinonate hydro-lyase (R02278_p)
   2-Dehydro-3-deoxy-L-pentonate ⇌ H2O + 2,5-Dioxopentanoate  (periplasm)

123. 5-Dehydro-4-deoxy-D-glucarate hydro-lyase (decarboxylating) (R02279_p)
   5-Dehydro-4-deoxy-D-glucarate ⇌ CO2 + H2O + 2,5-Dioxopentanoate  (periplasm)

124. L-Gulono-1,4-lactone lactonohydrolase (R02933_p)
   H2O + L-Gulono-1,4-lactone ⇌ guln  (periplasm)

125. L-Gulono-1,4-lactone:NADP+ 1-oxidoreductase (R03183_p)
   NADP+ + L-Gulono-1,4-lactone ⇌ H+ + NADPH + glac  (periplasm)

126. D-Glucuronolactone:NAD+ oxidoreductase (R02957_p)
   2 H2O + NAD+ + glac ⇌ glcr + H+ + NADH  (periplasm)

127. D-Glucarate hydro-lyase (R02752_p)
   glcr ⇌ H2O + 5-Dehydro-4-deoxy-D-glucarate  (periplasm)

128. D-galactarate hydro-lyase (R05608_p)
   galct-D ⇌ H2O + 5-Dehydro-4-deoxy-D-glucarate  (periplasm)

129. rxn07487 (R07672_p)
   GDP-D-mannose ⇌ GDP-L-gulose  (periplasm)